Benzoxazinoid biosynthesis in Nocardiopsis dassonvillei (strain ATCC 23218 / DSM 43111 / IMRU 509 / JCM 7437 / NCTC 10488)
Subsystem of Path2Models BMID000000141947, a genome-scale metabolic model of Nocardiopsis dassonvillei (strain ATCC 23218 / DSM 43111 / IMRU 509 / JCM 7437 / NCTC 10488). It holds 1 reaction and 1 gene.
The model assigns no subsystems; reactions are grouped by the KEGG pathway of their KEGG reaction, so a group may be only a fragment of its pathway. Arrows are two-way because the pipeline did not curate directions.

1. (1S,2R)-1-C-(indol-3-yl)glycerol 3-phosphate D-glyceraldehyde-3-phosphate-lyase, EC 4.1.2.8, 4.2.1.20
   indole + D-glyceraldehyde 3-phosphate <=> (1S,2R)-1-C-(indol-3-yl)glycerol 3-phosphate(2-)  (intracellular)
   Genes: Ndas_3173